AGORA2 Enterococcus faecalis HH22: CoA synthesis
Organism: Enterococcus faecalis HH22
11 reactions and 11 genes.

1. acyl-carrier protein synthase, EC 2.7.8.7
   apoprotein + CoA → acyl carrier protein + H+ + adenosine 3,5-bismonophosphate(4-)  (cytosol)
   Genes: UKU_RS10205
   MetaNetX MNXR81542

2. 3-methyl-2-oxobutanoate hydroxymethyltransferase, EC 2.1.2.11
   3-methyl-2-oxobutanoate + H2O + 5,10-Methylenetetrahydrofolate → 2-Dehydropantoate + 5,6,7,8-Tetrahydrofolate  (cytosol)
   Genes: 491075.3.696.peg
   MetaNetX MNXR3626

3. 2-dehydropantoate 2-reductase, EC 1.1.1.169
   2-Dehydropantoate + H+ + NADPH → NADP+ + (R)-Pantoate  (cytosol)
   Genes: 491075.3.1591.peg or 491075.3.499.peg

4. pantothenate synthase, EC 6.3.2.1
   beta-alanine + ATP + (R)-Pantoate → AMP + H+ + (R)-Pantothenate + Diphosphate  (cytosol)
   Genes: 491075.3.695.peg
   MetaNetX MNXR4088

5. Pantothenate Kinase, EC 2.7.1.33
   ATP + (R)-Pantothenate → D-4-Phosphopantothenate + ADP + H+  (cytosol)
   Genes: 491075.3.2186_7.peg
   Rhea 16376; KEGG R03018; MetaNetX MNXR103050

6. Phosphopantothenate-Cysteine Ligase, EC 6.3.2.-, 6.3.2.5
   D-4-Phosphopantothenate + ATP + L-cysteine → N-((R)-4-Phosphopantothenoyl)-L-cysteine + AMP + H+ + Diphosphate  (cytosol)
   Genes: UKU_RS18225
   Rhea 25159; KEGG R04230; MetaNetX MNXR103120

7. Phosphopantothenoylcysteine Decarboxylase, EC 4.1.1.36
   N-((R)-4-Phosphopantothenoyl)-L-cysteine + H+ → CO2 + Pantetheine 4-phosphate  (cytosol)
   Genes: 491075.3.1329.peg
   Rhea 16796; KEGG R03269; MetaNetX MNXR103098

8. Phosphopantetheine Adenylyltransferase (Ec 2.7.7.3)
   ATP + H+ + Pantetheine 4-phosphate → Dephospho-CoA + Diphosphate  (cytosol)
   Genes: 491075.3.1597_15.peg
   MetaNetX MNXR4514

9. Dephospho Coenzyme A Kinase, EC 2.7.1.24
   ATP + Dephospho-CoA → ADP + CoA + H+  (cytosol)
   Genes: 491075.3.885_12.peg
   Rhea 18248; KEGG R00130; MetaNetX MNXR97762

10. ATP:Pantothenate 4-Phosphotransferase, EC 2.7.1.33
   ATP + pantetheine ⇌ ADP + H+ + Pantetheine 4-phosphate  (cytosol)
   Genes: 491075.3.2186_7.peg
   MetaNetX MNXR5843

11. (R)-4-Phosphopantothenate:L-Cysteine Ligase Ec:6.3.2.5
   D-4-Phosphopantothenate + CTP + L-cysteine → N-((R)-4-Phosphopantothenoyl)-L-cysteine + CMP + H+ + Diphosphate  (cytosol)
   Genes: 491075.3.1328.peg
   MetaNetX MNXR4400

Genes: UKU_RS10205, 491075.3.885_12.peg, 491075.3.1591.peg, 491075.3.499.peg, 491075.3.696.peg, 491075.3.695.peg, 491075.3.2186_7.peg, 491075.3.1329.peg, UKU_RS18225, 491075.3.1597_15.peg, 491075.3.1328.peg